tarmodel019D (hongzhonglu/AlphaGEM): Chlorocyclohexane and chlorobenzene degradation
Organism: an organism or community that the file does not name
3 reactions and 5 genes.
The model file names no subsystems; reactions are grouped by the subsystem or pathway that their identifiers have in BiGG, VMH, KEGG or MetaCyc, so a group may be only a fragment of its pathway.

1. 2,4-dichlorophenol 6-monooxygenase;2,4-dichlorophenol monooxygenase (24DCLPMO), EC 1.14.13.20
   2,4-dichlorophenol + H+ + Nicotinamide adenine dinucleotide phosphate - reduced + O2 => 3,5-dichlorocatechol + H2O + Nicotinamide adenine dinucleotide phosphate  (cytosol)
   Genes: 3_1764

2. chloroacetate dehalogenase (CLADHAL), EC 3.8.1.3
   chloroacetate + H2O => Chloride + Glycolate + H+  (cytosol)
   Genes: 3_2456 or 3_4906 or 3_4906 or 2_1085 or 3_4906 or 3_4906

3. 2,5-dichloro-2,5-cyclohexadiene-1,4-diol dehydrogenase (DCYCHEX)
   2,5-dichloro-2,5-cyclohexadiene-1,4-diol + Nicotinamide adenine dinucleotide <=> 2,5-dichloro-p-quinol + H+ + Nicotinamide adenine dinucleotide - reduced  (cytosol)
   Genes: 3_2255

Genes: 3_1764, 3_2456, 3_4906, 2_1085, 3_2255